28131.7 (emmamglass/PATHGENN): fatty acid beta-oxidation II (peroxisome)
Organism: Prevotella intermedia
3 reactions and 2 genes.
The model file names no subsystems; reactions are grouped by the subsystem or pathway that their identifiers have in BiGG, VMH, KEGG or MetaCyc, so a group may be only a fragment of its pathway.
The model names genes by KEGG entries, such as lbj:LBJ_1648. These are probably homologs, not this organism's own genes.

1. Acyl-Coa Oxidase, EC 1.3.3.6
   Myristoyl-CoA + O2 → (2E)-Tetradecenoyl-CoA + H2O2  (cytosol)
   Genes: lbj:LBJ_1648

2. Acyl-Coa Oxidase, EC 1.3.3.6
   Palmitoyl-CoA + O2 → (2E)-Hexadecenoyl-CoA + H2O2  (cytosol)
   Genes: lbj:LBJ_1648

3. Acyl-Coa Oxidase, EC 1.3.3.6
   Hexanoyl-CoA + O2 → (2E)-Hexenoyl-CoA + H2O2  (cytosol)
   Genes: lbj:LBJ_1648 or ctc:CTC_01387

Genes: lbj:LBJ_1648, ctc:CTC_01387